Oxidative Phosphorylation in Trueperella pyogenes TP6375
Subsystem of EMBL GEMs Trueperella pyogenes TP6375, a genome-scale metabolic model of Trueperella pyogenes TP6375. It holds 13 reactions and 15 genes.
The model file names no subsystems; reactions are grouped by the subsystem or pathway that their identifiers have in BiGG, VMH, KEGG or MetaCyc, so a group may be only a fragment of its pathway.

reaction | equation | compartment | EC | gene rule | PMID
Cytochrome oxidase bd (ubiquinol-8: 2 protons) | 2 H+ [cytosol] + 0.5 O2 [cytosol] + Ubiquinol-8 [cytosol] => H2O [cytosol] + Ubiquinone-8 [cytosol] + 2 H+ [extracellular space] | several | - | WP_025296093.1 and WP_025296094.1 and WP_025296095.1 and WP_025296096.1 | -
Glycerol-3-phosphate dehydrogenase (ubiquinone-8) | Glycerol 3-phosphate + Ubiquinone-8 => Dihydroxyacetone phosphate + Ubiquinol-8 | cytosol | - | WP_024964538.1 and WP_025297016.1 | -
Glycerol-3-phosphate dehydrogenase (menaquinone-8) | Glycerol 3-phosphate + Menaquinone 8 => Dihydroxyacetone phosphate + Menaquinol 8 | cytosol | - | WP_024964538.1 and WP_025297016.1 | -
Glycerol-3-phosphate dehydrogenase (demethylmenaquinone-8) | 2-Demethylmenaquinone 8 + Glycerol 3-phosphate => 2-Demethylmenaquinol 8 + Dihydroxyacetone phosphate | cytosol | 1.1.99.5 | WP_024964538.1 and WP_025297016.1 | -
L-Lactate dehydrogenase (ubiquinone) | L-Lactate + Ubiquinone-8 => Pyruvate + Ubiquinol-8 | cytosol | 1.1.2.3 | WP_024963674.1 and WP_025296433.1 and WP_038567312.1 | -
L-Lactate dehydrogenase (menaquinone) | L-Lactate + Menaquinone 8 => Menaquinol 8 + Pyruvate | cytosol | 1.1.2.3 | WP_024963674.1 and WP_025296433.1 and WP_038567312.1 | -
NADH dehydrogenase (menaquinone-8 & 0 protons) | H+ + Menaquinone 8 + NADH => Menaquinol 8 + NAD+ | cytosol | - | WP_025296629.1 | -
NADH dehydrogenase (ubiquinone-8 ) | H+ + NADH + Ubiquinone-8 => NAD+ + Ubiquinol-8 | cytosol | - | WP_025296629.1 | -
NADH dehydrogenase (demethylmenaquinone-8 & 0 protons) | 2-Demethylmenaquinone 8 + H+ + NADH => 2-Demethylmenaquinol 8 + NAD+ | cytosol | - | WP_025296629.1 | -
NAD transhydrogenase | NAD+ + NADPH => NADH + NADP+ | cytosol | 1.6.1.3 | WP_025295982.1 and WP_025295983.1 | -
NAD(P) transhydrogenase | NADH [cytosol] + NADP+ [cytosol] + 2 H+ [extracellular space] => 2 H+ [cytosol] + NAD+ [cytosol] + NADPH [cytosol] | several | 1.6.1.1 | WP_025295982.1 and WP_025295983.1 | -
NAD(P) transhydrogenase (periplasm) | NADH [cytosol] + NADP+ [cytosol] + 2 H+ [periplasm] => 2 H+ [cytosol] + NAD+ [cytosol] + NADPH [cytosol] | several | 1.6.1.1 | WP_025295982.1 and WP_025295983.1 | -
Thioredoxin reductase (NADPH) | H+ + NADPH + Oxidized thioredoxin => NADP+ + Reduced thioredoxin | cytosol | 1.8.1.9 | WP_025296088.1 or WP_025296100.1 or WP_038101731.1 | -